199.901 (emmamglass/PATHGENN): Glycerophospholipid metabolism
Organism: Campylobacter concisus
16 reactions and 12 genes.
The model file names no subsystems; reactions are grouped by the subsystem or pathway that their identifiers have in BiGG, VMH, KEGG or MetaCyc, so a group may be only a fragment of its pathway.
The model names genes by KEGG entries, such as sfd:USDA257_c45190. These are probably homologs, not this organism's own genes.

1. S-adenosylmethionine:diacylglycerylhomoserine N-methyltransferase (diacylglyceryl-N,N,N-trimethylhomoserine-forming)
   DGHS + 3 S-Adenosyl-L-methionine <-> DGTS + 3 S-Adenosyl-homocysteine + 3 H+  (cytosol)
   Genes: sfd:USDA257_c45190

2. S-Adenosyl-L-methionine:phosphatidylethanolamine N-methyltransferase, EC 2.1.1.17
   Phosphatidylethanolamine + S-Adenosyl-L-methionine <-> Phosphatidyl-N-methylethanolamine + S-Adenosyl-homocysteine + H+  (cytosol)
   Genes: naj:B1756_08790

3. S-Adenosyl-L-Methionine:Phosphatidyl-N-Dimethylethanolamine N-Methyltransferase, EC 2.1.1.71
   Phosphatidyl-N-dimethylethanolamine + S-Adenosyl-L-methionine <-> Lecithin + S-Adenosyl-homocysteine + H+  (cytosol)
   Genes: naj:B1756_08790

4. Phosphatidyl-N-Methylethanolamine N-Methyltransferase, EC 2.1.1.71
   S-Adenosyl-L-methionine + Phosphatidyl-N-methylethanolamine <-> S-Adenosyl-homocysteine + H+ + Phosphatidyl-N-dimethylethanolamine  (cytosol)
   Genes: naj:B1756_08790

5. Phosphatidylcholine 2-acylhydrolase, EC 3.1.1.4
   H2O + Lecithin <-> 2-Lysolecithin + H+ + Fatty acid  (cytosol)
   Genes: ccoc:CCON33237_1672

6. Phosphatidylcholine 1-acylhydrolase, EC 3.1.1.32
   H2O + Lecithin <-> 3-Lysolecithin + H+ + Fatty acid  (cytosol)
   Genes: ccoc:CCON33237_1672

7. CTP:phosphatidate cytidyltransferase, EC 2.7.7.41
   CTP + 1,2-diacyl-sn-glycerol 3-phosphate <-> CDP-diacylglycerol + PPi  (cytosol)
   Genes: cco:CCC13826_0421

8. CDPdiacylglycerol:sn-glycerol-3-phosphate 3-phosphatidyltransferase, EC 2.7.8.5
   Glycerol-3-phosphate + CDP-diacylglycerol <-> CMP + H+ + Phosphatidylglycerophosphate  (cytosol)
   Genes: cco:CCC13826_0122

9. Phosphatidylglycerophosphate phosphohydrolase, EC 3.1.3.27
   Phosphatidylglycerophosphate + H2O <-> Phosphatidylglycerol + Phosphate  (cytosol)
   Genes: cco:CCC13826_1464

10. Phosphatidylglycerol cholinephosphohydrolase, EC 3.1.4.3
   Phosphatidylglycerol + H2O <-> H+ + Glycerol-3-phosphate + 1,2-Diacyl-sn-glycerol  (cytosol)

11. 1.1.1.8-RXN, EC 1.1.1.94
   NAD + Glycerol-3-phosphate <-> NADH + H+ + Glycerone-phosphate  (cytosol)
   Genes: cco:CCC13826_0155

12. Glycerol-3-Phosphate Dehydrogenase (Nad(P)+)-(Nadp), EC 1.1.1.94
   NADP + Glycerol-3-phosphate <-> NADPH + H+ + Glycerone-phosphate  (cytosol)
   Genes: cco:CCC13826_0155

13. Phsophatidyl-L-serine carboxy-lyase, EC 4.1.1.65
   ps_BS + H+ <-> CO2 + Phosphatidylethanolamine  (cytosol)
   Genes: ccoc:CCON33237_0585 or cco:CCC13826_1554 or lbj:LBJ_1632 or lst:LSS_02669 or cco:CCC13826_0440

14. Phosphatidylethanolamine 2-acylhydrolase, EC 3.1.1.4
   H2O + Phosphatidylethanolamine <-> L-2-Lysophosphatidylethanolamine + Carboxylic acid + H+  (cytosol)
   Genes: ccoc:CCON33237_1672

15. Phosphatidylserine 1-acylhydrolase, EC 3.1.1.32
   H2O + ps_BS <-> 2-Acyl-sn-glycero-3-phosphoserine + Carboxylic acid + H+  (cytosol)
   Genes: ccoc:CCON33237_1672

16. Phosphatidylethanolamine 1-acylhydrolase, EC 3.1.1.32
   H2O + Phosphatidylethanolamine <-> L-1-Lysophosphatidylethanolamine + Carboxylic acid + H+  (cytosol)
   Genes: ccoc:CCON33237_1672